EMBL GEMs Fusobacterium nucleatum subsp nucleatum ATCC 25586, a genome-scale metabolic model of Fusobacterium nucleatum subsp nucleatum ATCC 25586: subsystems with one or two reactions
The model file names no subsystems; reactions are grouped by the subsystem or pathway that their identifiers have in BiGG, VMH, KEGG or MetaCyc, so a group may be only a fragment of its pathway.

- 2-Oxoglutarate + H+ + Isochorismate => 2-Succinyl-6-hydroxy-2,4-cyclohexadiene-1-carboxylate + CO2 + Pyruvate in the cytosol. 2 succinyl 6 hydroxy 2 4 cyclohexadiene 1 carboxylate synthase (EC 2.2.1.9, 2.5.1.64, 4.1.1.71), no gene assigned.
Subsystem: Ubiquinone and other terpenoid-quinone biosynthesis

- Succinyl-CoA + 3-Oxoadipate => 3-Oxoadipyl-CoA + Succinate in the cytosol. 3-oxoadipate CoA-transferase (EC 2.8.3.6), no gene assigned.
Subsystem: Aromatic Compounds Degradation, B Ketoadipate pathway

- Coenzyme A + 3-Oxoadipyl-CoA => Acetyl-CoA + Succinyl-CoA in the cytosol. 3-oxoadipyl-CoA thiolase (EC 2.3.1.174), encoded by NP_603392.1.
Subsystem: Benzoate degradation

- 4-Aminobutanal + H2O + Nicotinamide adenine dinucleotide phosphate => 4-Aminobutanoate + 2 H+ + Nicotinamide adenine dinucleotide phosphate - reduced in the cytosol. 4-Aminobutyraldehyde:NAD+ oxidoreductase (EC 1.2.1.3), no gene assigned.
Subsystem: Urea cycle and metabolism of amino groups

- 4-Hydroxybutanoyl-CoA => H2O + Vinylacetyl-CoA in the cytosol. 4-hydroxybutanoyl-CoA dehydratase, no gene assigned.
- CO2 + H2O <=> H+ + Bicarbonate in the cytosol. HCO3 equilibration reaction (EC 4.2.1.1), spontaneous (no gene).
Subsystem: Butanoate metabolism

- Crotonoyl-CoA + H+ + Nicotinamide adenine dinucleotide - reduced => Butanoyl-CoA + Nicotinamide adenine dinucleotide in the cytosol. Acyl-CoA dehydrogenase (butanoyl-CoA) (EC 1.3.99.2), encoded by NP_603680.1 or NP_604318.1.
- H+ + Trans-Hex-2-enoyl-CoA + Nicotinamide adenine dinucleotide - reduced => Hexanoyl-CoA (n-C6:0CoA) + Nicotinamide adenine dinucleotide in the cytosol. Acyl-CoA dehydrogenase (hexanoyl-CoA) (EC 1.3.1.44), encoded by NP_603680.1 or NP_604318.1.
Subsystem: Fatty Acid Degradation

- ATP + Coenzyme A + Propionate (n-C3:0) => AMP + Propanoyl-CoA + Diphosphate in the cytosol. Acetyl-CoA synthase (propionate) (EC 6.2.1.17), no gene assigned.
- ATP + Bicarbonate + Propanoyl-CoA => ADP + H+ + (S)-Methylmalonyl-CoA + Phosphate in the cytosol. Propionyl-CoA carboxylase (EC 6.4.1.3), encoded by NP_603111.1.
Subsystem: Propanoate metabolism

- ATP + Deoxycytidine => ADP + DCMP + H+ in the cytosol. Deoxycytidine kinase (EC 2.7.1.145, 2.7.1.213, 2.7.1.74), encoded by NP_603826.1.
Subsystem: Nucleotides and nucleic acids

- AMP + Inorganic triphosphate <=> ADP + Diphosphate in the cytosol. Adenylate kinase (Inorganic triphosphate) (EC 2.7.4.3), encoded by NP_604195.1.
Subsystem: Nucleotide Metabolism

- 5-amino-1-(5-phospho-D-ribosyl)imidazole + CO2 <=> 5-amino-1-(5-phospho-D-ribosyl)imidazole-4-carboxylate + H+ in the cytosol. Phosphoribosylaminoimidazole carboxylase (EC 4.1.1.21), encoded by NP_603886.1.
Subsystem: IMP Biosynthesis

- Adenosine 5'-phosphosulfate + Reduced thioredoxin => AMP + 2 H+ + Sulfite + Oxidized thioredoxin in the cytosol. Adenosine 5'-phosphosulfate reductase; (EC 1.8.4.10), no gene assigned.
Subsystem: Sulfur metabolism

- ATP [cytosol] + H2O [cytosol] + L-Arginine [extracellular space] => ADP [cytosol] + L-Arginine [cytosol] + H+ [cytosol] + Phosphate [cytosol]. L-arginine transport via ABC system (EC 3.6.3.21), encoded by NP_603697.1 and NP_603698.1 and NP_603699.1.
- ATP [cytosol] + H2O [cytosol] + L-Threonine [extracellular space] => ADP [cytosol] + H+ [cytosol] + Phosphate [cytosol] + L-Threonine [cytosol]. L-threonine transport via ABC system, encoded by NP_604322.1 and NP_604323.1 and NP_604324.1 and NP_604325.1 and NP_604326.1.
Subsystem: ATP-driven transport

- ATP [cytosol] + H2O [cytosol] + Calcium [extracellular space] => ADP [cytosol] + Calcium [cytosol] + H+ [cytosol] + Phosphate [cytosol]. Calcium transport via ABC system (EC 3.6.3.8), encoded by NP_603919.1.
- H+ + Nicotinamide adenine dinucleotide phosphate - reduced + Oxidized thioredoxin => Nicotinamide adenine dinucleotide phosphate + Reduced thioredoxin in the cytosol. Thioredoxin reductase (NADPH) (EC 1.8.1.9), encoded by NP_602775.1 or NP_604060.1.
Subsystem: Oxidative Phosphorylation

- H2O + CDP-Diacylglycerol Hp specific => CMP + 2 H+ + Phosphatidic acid Hp specific in the cytosol. CDAPPA HP (EC 3.6.1.26), no gene assigned.
- CTP + H+ + Phosphatidic acid Hp specific <=> Diphosphate + CDP-Diacylglycerol Hp specific in the cytosol. DASYN HP (EC 2.7.7.41), encoded by NP_604205.1.
Subsystem: Glycerolipid Synthesis

- Citrate => Acetate + Oxaloacetate in the cytosol. Citrate lyase (EC 4.1.3.6), encoded by NP_604275.1 and NP_604276.1 and NP_604277.1.
- L-Malate + Nicotinamide adenine dinucleotide <=> H+ + Nicotinamide adenine dinucleotide - reduced + Oxaloacetate in the cytosol. Malate dehydrogenase (EC 1.1.1.37), encoded by NP_604076.1.
Subsystem: Citric Acid Cycle

- ATP + Deoxyadenosine => ADP + DAMP + H+ in the cytosol. Deoxyadenosine kinase (EC 2.7.1.76), encoded by NP_603826.1.
Subsystem: Purine metabolism

- DCMP + H+ + H2O <=> DUMP + Ammonium in the cytosol. DCMP deaminase (EC 3.5.4.12), encoded by NP_602702.1.
Subsystem: Pyrimidine metabolism

- ATP + Dihydroxyacetone => ADP + Dihydroxyacetone phosphate + H+ in the cytosol. Dihydroxyacetone kinase (EC 2.7.1.29), encoded by NP_602640.1.
Subsystem: Glycerolipid metabolism

- Dihydroneopterin => Glycolaldehyde + 2 Amino 4 hydroxy 6 hydroxymethyl 7 8 dihydropteridine in the cytosol. Dihydroneopterin aldolase, encoded by NP_602986.1.
- 4-Aminobenzoate + 2 Amino 4 hydroxy 6 hydroxymethyl 7 8 dihydropteridine => Dihydropteroate + H2O in the cytosol. Dihydropteroate synthase, encoded by NP_602987.1.
Subsystem: Folate biosynthesis

- GTP + 3 H2O => Formate + 2 H+ + Diphosphate + 2 5 Diamino 6 hydroxy 4 5 phosphoribosylamino pyrimidine in the cytosol. GTP cyclohydrolase II, encoded by NP_602335.1.
- H+ + H2O + 2 5 Diamino 6 hydroxy 4 5 phosphoribosylamino pyrimidine => 5-Amino-6-(5'-phosphoribosylamino)uracil + Ammonium in the cytosol. Diaminohydroxyphosphoribosylaminopyrimidine deaminase, encoded by NP_602333.1.
Subsystem: Riboflavin metabolism

- 2 Flavodoxin reduced + H+ + Nicotinamide adenine dinucleotide - reduced + 2 Nicotinamide adenine dinucleotide phosphate <=> 2 Flavodoxin semi oxidized + Nicotinamide adenine dinucleotide + 2 Nicotinamide adenine dinucleotide phosphate - reduced in the cytosol. Flavodoxin : nadp reductase, no gene assigned.
- Flavin adenine dinucleotide reduced + 2 Nicotinamide adenine dinucleotide + Ferredoxin (reduced form 4:2) <=> Flavin adenine dinucleotide oxidized + 2 Nicotinamide adenine dinucleotide - reduced + Ferredoxin (oxidized form 4:2) in the cytosol. NAD:FAD oxidoreductase, encoded by NP_603681.1 and NP_603682.1.
Subsystem: Energy Metabolism

- H2O + Formamide => Formate + Ammonium in the cytosol. FORAMD (EC 3.5.1.49), no gene assigned.
- ATP + D Gluconate => 6-Phospho-D-gluconate + ADP + H+ in the cytosol. Gluconokinase (EC 2.7.1.12), no gene assigned.
Subsystem: Carbohydrates and related molecules

- Alpha-D-Galactose 1-phosphate + H+ + UTP <=> Diphosphate + UDPgalactose in the cytosol. Galactose 1 phosphate uridylyltransferase (EC 2.7.7.64), encoded by NP_602893.1.
Subsystem: Galactose metabolism

- ATP + (R)-Glycerate => 3-Phospho-D-glycerate + ADP + H+ in the cytosol. Glycerate kinase (EC 2.7.1.31), no gene assigned.
Subsystem: Glyoxylate Metabolism

- Glycolate + O2 => Glyoxylate + Hydrogen peroxide in the cytosol. Glycolate oxidase (EC 1.1.3.15), encoded by NP_602363.1.
- Glyoxylate + L-Serine <=> Glycine + Hydroxypyruvate in the cytosol. Serine-glyoxilate aminotransferase (EC 2.6.1.45), no gene assigned.
Subsystem: Glyoxylate and dicarboxylate metabolism

- 2 Reduced glutathione + Hydrogen peroxide => Oxidized glutathione + 2 H2O in the cytosol. Glutathione peridoxase (EC 1.11.1.9), encoded by NP_602798.1.
Subsystem: Glutathione metabolism

- 2 H+ + Nicotinamide adenine dinucleotide - reduced + Hydroxylamine => H2O + Nicotinamide adenine dinucleotide + Ammonium in the cytosol. Hydroxylamine reductase (EC 1.7.99.1), encoded by NP_603581.2.
- Nitrate + Reduced thioredoxin => H2O + Nitrite + Oxidized thioredoxin in the cytosol. NTRARz, encoded by NP_602774.1.
Subsystem: Nitrite metabolism

- Acetyl-CoA + 20 H+ + 7 Malonyl-CoA + 14 Nicotinamide adenine dinucleotide phosphate - reduced => 7 CO2 + 8 Coenzyme A + 6 H2O + Hexadecanoate (n-C16:0) + 14 Nicotinamide adenine dinucleotide phosphate in the cytosol. B-ketoacyl synthetase (palmitate, n-C16:0) (EC 2.3.1.85), encoded by NP_603055.1 and NP_603058.1.
Subsystem: Fatty acid elongation

- H2O + L-Leucine + Nicotinamide adenine dinucleotide <=> 4-Methyl-2-oxopentanoate + H+ + Nicotinamide adenine dinucleotide - reduced + Ammonium in the cytosol. L leucine dehydrogenase (EC 1.4.1.9), no gene assigned.
- L-Threonine => 2-Oxobutanoate + Ammonium in the cytosol. L-threonine deaminase (EC 4.3.1.19), encoded by NP_604003.1 or NP_604305.1.
Subsystem: Valine, leucine, and isoleucine metabolism

- H2O + Maltose => 2 D-Glucose in the cytosol. Alpha glucosidase (EC 3.2.1.20), encoded by NP_603755.1.
Subsystem: Starch and sucrose metabolism

- H+ + 5,10-Methylenetetrahydrofolate + 2 Nicotinamide adenine dinucleotide - reduced + Ferredoxin (oxidized form 4:2) <=> 5-Methyltetrahydrofolate + 2 Nicotinamide adenine dinucleotide + Ferredoxin (reduced form 4:2) in the cytosol. 5,10-methylenetetrahydrofolate reductase (Ferredoxin) Electron bifurcating, no gene assigned.
Subsystem: Wood Ljungadhl Pathway

- H+ + Nicotinate + 5-Phospho-alpha-D-ribose 1-diphosphate => Nicotinate D-ribonucleotide + Diphosphate in the cytosol. NAPRTase (EC 2.4.2.11), encoded by NP_603253.1.
Subsystem: Nicotinate and nicotinamide metabolism

- ATP + H2O => ADP + H+ + Phosphate in the cytosol. Nucleoside-triphosphatase (ATP) (EC 3.6.4.9), encoded by NP_602769.1 or NP_603026.1 or NP_603576.1.
- ATP + H2O => ADP + H+ + Phosphate in the cytosol. ATP maintenance requirement (EC 3.6.1.15, 3.6.1.3, 3.6.1.5), spontaneous (no gene).
Subsystem: Biomass and maintenance functions

- 5 H+ + Nitrite + 2 Ferredoxin (reduced form 4:2) => H2O + 2 Ferredoxin (oxidized form 4:2) + Hydroxylamine in the cytosol. Nitrite Reductase (hydroxylamine forming), no gene assigned.
Subsystem: Nitrate Reduction Pathway

- N2-Acetyl-L-ornithine + L-Glutamate <=> N-Acetyl-L-glutamate + Ornithine in the cytosol. Ornithine transacetylase (EC 2.3.1.35), encoded by NP_603487.1.
Subsystem: Amino Acid Metabolism

- H+ + Oxalate => CO2 + Formate in the cytosol. Oxalate decarboxylase (EC 4.1.1.2), encoded by NP_603447.1.
Subsystem: Photorespiration/Glyoxylate Degredation

- ATP + Bicarbonate + Pyruvate => ADP + H+ + Oxaloacetate + Phosphate in the cytosol. Pyruvate carboxylase (EC 6.4.1.1), encoded by NP_603107.1.
Subsystem: TCA cycle

- Phosphate + N Ribosylnicotinamide C11H15N2O5 <=> H+ + Nicotinamide + Alpha-D-Ribose 1-phosphate in the cytosol. Purine nucleoside phosphorylase (EC 2.4.2.1), encoded by NP_603335.1.
Subsystem: NAD Metabolism

- H2O + Diphosphate => H+ + 2 Phosphate in the cytosol. Inorganic diphosphatase (EC 3.6.1.1), encoded by NP_602624.1 or NP_603009.1.
- ATP + Oxaloacetate => ADP + CO2 + Phosphoenolpyruvate in the cytosol. Phosphoenolpyruvate carboxykinase (EC 4.1.1.49), encoded by NP_604017.1.
Subsystem: Anaplerotic Reactions

- O2 + Pyridoxine => Hydrogen peroxide + Pyridoxal in the cytosol. Pyridoxine oxidase (EC 1.4.3.5), no gene assigned.
Subsystem: Vitamin B6 metabolism

- 4 H+ + Succinyl-CoA + Benzoate <=> Succinate + Benzoyl-CoA in the cytosol. Succinyl:benzoate CoA transferase, encoded by NP_603518.1.
- 4-Hydroxybenzoate + Succinyl-CoA <=> Succinate + 4 hydroxybenoyl CoA in the cytosol. Succinyl:4-hydroxybenzoate CoA transferase, encoded by NP_603518.1.
Subsystem: Aromatic Compound degradation

- ATP [cytosol] + H2O [cytosol] + Succinate [extracellular space] => ADP [cytosol] + H+ [cytosol] + Phosphate [cytosol] + Succinate [cytosol]. Succinate transport via ABC system, encoded by NP_604366.1.
Subsystem: SUCC transport

- DTDP-L-rhamnose + Nicotinamide adenine dinucleotide phosphate <=> DTDP-4-dehydro-6-deoxy-L-mannose + H+ + Nicotinamide adenine dinucleotide phosphate - reduced in the cytosol. DTDP-4-dehydrorhamnose reductase (EC 1.1.1.133), encoded by NP_602514.1.
Subsystem: Lipopolysaccharide biosynthesis

- DUMP + Reduced FMN + 5,10-Methylenetetrahydrofolate => DTMP + FMN + 5,6,7,8-Tetrahydrofolate in the cytosol. TMDSf (EC 2.1.1.45), no gene assigned.
Subsystem: Nucleotide interconversion

- H2O + Thiamin => 4-Amino-5-hydroxymethyl-2-methylpyrimidine + 4-Methyl-5-(2-hydroxyethyl)-thiazole + H+ in the cytosol. Thiaminase (EC 3.5.99.2), no gene assigned.
Subsystem: Thiamine metabolism

- 2-Oxoglutarate + L-Tryptophan <=> L-Glutamate + Indolepyruvate in the cytosol. Tryptophan transaminase (EC 2.6.1.27), encoded by NP_603301.1 or NP_603502.1 or NP_604312.1.
Subsystem: Tryptophan metabolism

- H2O + UDP-N-acetyl-D-glucosamine => N-Acetyl-D-mannosamine + H+ + UDP in the cytosol. UDP-N-acetyl-D-glucosamine 2-epimerase (Hydrolysis) (EC 5.1.3.7), no gene assigned.
Subsystem: Aminosugar metabolism